One subsystem of AGORA2 Escherichia coli MS 187 1, a genome-scale metabolic model of Escherichia coli MS 187 1, version 2.01: 29 reactions and 33 genes.

- chorismate + L-glutamine -> 4-amino-4-deoxychorismate + L-glutamate in the cytosol. 4-amino-4-deoxychorismate synthase (EC 2.6.1.85), encoded by 749547.3.259_22.peg or 749547.3.3258_21.peg.
- 4-amino-4-deoxychorismate -> 4-Aminobenzoate + H+ + Pyruvate in the cytosol. 4-aminobenzoate synthase (EC 4.1.3.38), encoded by 749547.3.693.peg.
- 2-Amino-4-hydroxy-6-hydroxymethyl-7,8-dihydropteridine + 4-Aminobenzoate -> Dihydropteroate + H2O in the cytosol. dihydropteroate synthase (EC 2.5.1.15), encoded by (WP_000764731.1 or HMPREF9550_RS10525) or WP_000445249.1.
- ATP + Dihydropteroate + L-glutamate -> ADP + 7,8-Dihydrofolate + H+ + phosphate in the cytosol. dihydrofolate synthase (EC 6.3.2.12), encoded by 749547.3.821_11_19.peg.
- 7,8-Dihydrofolate + NADP+ <-> Folate + NADPH in the cytosol. dihydrofolate reductase (EC 1.5.1.3), encoded by HMPREF9550_RS03935 or (WP_024193931.1 or HMPREF9550_RS0120420).
- 7,8-Dihydrofolate + H+ + NADPH <-> NADP+ + 5,6,7,8-Tetrahydrofolate in the cytosol. Dihydrofolate Reductase (EC 1.5.1.3), encoded by 749547.3.976_12.peg.
- 5-formyltetrahydrofolate(2-) + L-glutamate <-> H+ + N-Formyl-L-glutamate + 5,6,7,8-Tetrahydrofolate in the cytosol. 5-Formyltetrahydrofolate:L-glutamate N-formiminotransferase, encoded by HMPREF9550_RS01005 or WP_000004473.1.
- ATP + L-glutamate + 5,6,7,8-Tetrahydrofolate -> ADP + H+ + phosphate + Tetrahydrofolyl-[Glu](2) in the cytosol. TetrahydrofolateL-glutamate gamma-ligase (ADP-forming) (EC 6.3.2.17), encoded by 749547.3.821_11_19.peg.
- 5-Formiminotetrahydrofolate + L-glutamate <-> N-Formimidoyl-L-glutamate + H+ + 5,6,7,8-Tetrahydrofolate in the cytosol. Glutamate formiminotransferase (EC 2.1.2.5) @ Glutamate formyltransferase, encoded by WP_000004473.1 or HMPREF9550_RS01005.
- Glycine + NAD+ + 5,6,7,8-Tetrahydrofolate -> CO2 + 5,10-Methylenetetrahydrofolate + NADH + Ammonium in the cytosol. Glycine Cleavage System (EC 2.1.2.10), encoded by WP_000173474.1 or WP_001028614.1 or HMPREF9550_RS09395.
- 5-Methyltetrahydrofolate + NADP+ <-> 2 H+ + 5,10-Methylenetetrahydrofolate + NADPH in the cytosol. methylenetetrahydrofolate reductase NADPH2 (EC 1.5.1.20), encoded by WP_000007523.1 or HMPREF9550_RS03370.
- 5,10-Methylenetetrahydrofolate + NADP+ <-> 5,10-Methenyltetrahydrofolate + NADPH in the cytosol. Methylenetetrahydrofolate Dehydrogenase (NADP) (EC 1.5.1.5), encoded by HMPREF9550_RS13730 and HMPREF9550_RS13730.
- 5-formyltetrahydrofolate(2-) + H+ <-> H2O + 5,10-Methenyltetrahydrofolate in the cytosol. aminomethyltransferase, encoded by WP_000173474.1 or WP_001028614.1 or HMPREF9550_RS09395.
- H2O + 5,10-Methenyltetrahydrofolate <-> 10-Formyltetrahydrofolate + H+ in the cytosol. Methenyltetrahydrofolate Cyclohydrolase (EC 3.5.4.9), encoded by HMPREF9550_RS13730 and HMPREF9550_RS13730.
- 10-Formyltetrahydrofolate + ATP + 4 L-glutamate -> 10-formyltetrahydrofolate-[Glu](5) + ADP + 3 H2O + H+ + phosphate in the cytosol. Folylpolyglutamate Synthetase (10Fthf) (EC 6.3.2.17), encoded by HMPREF9550_RS16330 and HMPREF9550_RS16330.
- 10-Formyltetrahydrofolate + H2O -> Formate + H+ + 5,6,7,8-Tetrahydrofolate in the cytosol. formyltetrahydrofolate deformylase (EC 3.5.1.10), encoded by WP_000555849.1 or HMPREF9550_RS19550.
- N2-Formyl-N1-(5-phospho-D-ribosyl)glycinamide + 2 H+ + 5,6,7,8-Tetrahydrofolate <-> N1-(5-Phospho-D-ribosyl)glycinamide + H2O + 5,10-Methenyltetrahydrofolate in the cytosol. rxn03005, encoded by WP_000173474.1 or WP_001028614.1 or HMPREF9550_RS09395.
- 2-Amino-4-hydroxy-6-hydroxymethyl-7,8-dihydropteridine diphosphate + 4-Aminobenzoate -> Dihydropteroate + Diphosphate in the cytosol. dihydropteroate synthase (EC 2.5.1.15), encoded by 749547.3.2112.peg.
- 7,8-dihydroneopterin 3-triphosphate(4-) + 3 H2O -> Dihydroneopterin + 2 H+ + 3 phosphate in the cytosol. alkaline phosphatase (Dihydroneopterin) (EC 3.1.3.1), encoded by HMPREF9550_RS08605 or WP_001301326.1.
- Dihydroneopterin -> 2-Amino-4-hydroxy-6-hydroxymethyl-7,8-dihydropteridine + glycolaldehyde in the cytosol. dihydroneopterin aldolase (EC 4.1.2.25), encoded by 749547.3.4000_7.peg.
- 2-Amino-4-hydroxy-6-hydroxymethyl-7,8-dihydropteridine + ATP -> 2-Amino-4-hydroxy-6-hydroxymethyl-7,8-dihydropteridine diphosphate + AMP + H+ in the cytosol. 2-amino-4-hydroxy-6-hydroxymethyldihydropteridine diphosphokinase (EC 2.7.6.3), encoded by 749547.3.3791.peg.
- meso-2,6-Diaminoheptanedioate + H2O + NADP+ <-> H+ + L-2-Amino-6-oxopimelate + NADPH + Ammonium in the cytosol. Meso-diaminopimelate D-dehydrogenase (EC 1.4.1.16), encoded by 749547.3.3413.peg.
- 7,8-dihydroneopterin 3-triphosphate(4-) + H2O -> Dihydroneopterin monophosphate + H+ + Diphosphate in the cytosol. Dihydroneopterin triphosphate pyrophosphatase (EC 3.6.1.-), no gene assigned.
- Dihydroneopterin monophosphate + H2O -> Dihydroneopterin + phosphate in the cytosol. Dihydroneopterin monophosphate dephosphorylase (EC 3.6.1.-), no gene assigned.
- 5-formyltetrahydrofolate(2-) + ATP -> ADP + 5,10-Methenyltetrahydrofolate + phosphate in the cytosol. 5-Formethyltetrahydrofolate Cyclo-Ligase (EC 6.3.3.2), encoded by WP_001298273.1 or HMPREF9550_RS17745.
- GTP + H2O -> Formamidopyrimidine nucleoside triphosphate in the cytosol. GTP 7, 8-8, 9-Dihydrolase (EC 3.5.4.16), encoded by HMPREF9550_RS08360 or (HMPREF9550_RS00545 or WP_001065718.1).
- Formamidopyrimidine nucleoside triphosphate + H2O -> 2,5-Diaminopyrimidine nucleoside triphosphate + Formate + H+ in the cytosol. Formamidopyrimidine Nucleoside Triphosphate 7, 8-8, 9-Dihydrolase (EC 3.5.4.16), encoded by HMPREF9550_RS08360 or (HMPREF9550_RS00545 or WP_001065718.1).
- 2,5-Diaminopyrimidine nucleoside triphosphate -> 2,5-Diamino-6-(5-triphosphoryl-3,4-trihydroxy-2-oxopentyl)- amino-4-oxopyrimidine in the cytosol. GTP 7, 8-8, 9-Dihydrolase (EC 3.5.4.16), encoded by HMPREF9550_RS08360 or (WP_001065718.1 or HMPREF9550_RS00545).
- 7,8-dihydroneopterin 3-triphosphate(4-) + H2O -> 2,5-Diamino-6-(5-triphosphoryl-3,4-trihydroxy-2-oxopentyl)- amino-4-oxopyrimidine in the cytosol. 2-Amino-4-Hydroxy-6- (Erythro-1, 2, 3-Trihydroxypropyl) Dihydropteridine Triphosphate 7, 8-8, 9-Dihydrolase (EC 3.5.4.16), encoded by HMPREF9550_RS08360 or (WP_001065718.1 or HMPREF9550_RS00545).

Genes: HMPREF9550_RS01005, WP_000004473.1, 749547.3.693.peg, 749547.3.259_22.peg, 749547.3.3258_21.peg, HMPREF9550_RS08605, WP_001301326.1, 749547.3.3413.peg, HMPREF9550_RS03935, WP_024193931.1, HMPREF9550_RS0120420, 749547.3.976_12.peg, 749547.3.821_11_19.peg, 749547.3.4000_7.peg, WP_000764731.1, HMPREF9550_RS10525, WP_000445249.1, 749547.3.2112.peg, WP_000173474.1, WP_001028614.1, HMPREF9550_RS09395, HMPREF9550_RS16330, WP_001298273.1, HMPREF9550_RS17745, WP_000555849.1, HMPREF9550_RS19550, 749547.3.3791.peg, WP_000007523.1, HMPREF9550_RS03370, HMPREF9550_RS13730, HMPREF9550_RS08360, HMPREF9550_RS00545, WP_001065718.1

Subsystem: Folate metabolism